L-Ndelta-acetylornithine biosynthesis in an organism or community that the file does not name
Subsystem of filtered-Reactions.tbl (DriesClose/Validation-PaRMMoSaHN), a genome-scale metabolic model of an organism or community that the file does not name. It holds 3 reactions and 2 genes.

1. ATP:L-glutamate 5-phosphotransferase (rxn00179_c0), EC 2.7.2.11
   ATP + L-Glutamate ⇌ ADP + L-Glutamyl 5-phosphate  (cytosol)
   Genes: BPNJPA_09935

2. L-glutamate-5-semialdehyde:NADP+ 5-oxidoreductase (phosphorylating) (rxn02373_c0), EC 1.2.1.41
   H+ + NADPH + L-Glutamyl 5-phosphate → Phosphate + NADP + L-Glutamate5-semialdehyde  (cytosol)
   Genes: BPNJPA_09930

3. (S)-4-Amino-5-oxopentanoate:NADP+ 5-oxidoreductase (rxn02990_c0), EC 1.2.1.41
   NADPH + L-Glutamyl 1-phosphate → Phosphate + NADP + L-Glutamate1-semialdehyde  (cytosol)
   Genes: BPNJPA_09930

Genes: BPNJPA_09935, BPNJPA_09930